One subsystem of Lactobacillus crispatus JV-V01 (Tjmoutinho/Lactobacillus), a genome-scale metabolic model of Lactobacillus crispatus: 6 reactions and 6 genes.
The model file names no subsystems; reactions are grouped by the subsystem or pathway that their identifiers have in BiGG, VMH, KEGG or MetaCyc, so a group may be only a fragment of its pathway.

1. (3R)-3-Hydroxybutanoyl-CoA hydro-lyase, EC 4.2.1.55
   (R)-3-Hydroxybutanoyl-CoA <=> H2O + Crotonyl-CoA  (cytosol)
   Genes: 491076_._4_._peg_._1082

2. 4-hydroxy-2-oxoglutarate glyoxylate-lyase (pyruvate-forming), EC 4.1.3.16, 4.1.3.42
   4-Hydroxy-2-oxoglutarate <=> Pyruvate + Glyoxalate  (cytosol)
   Genes: (491076_._4_._peg_._128 and 491076_._4_._peg_._128) or 491076_._4_._peg_._128

3. Glycolate:NADP+ oxidoreductase, EC 1.1.1.26, 1.1.1.79
   NADP + Glycolate <=> NADPH + Glyoxalate + H+  (cytosol)
   Genes: 491076_._4_._peg_._1332 and 491076_._4_._peg_._1332

4. Glycolate:NAD+ oxidoreductase, EC 1.1.1.26, 1.1.1.29, 1.1.99.14
   NAD + Glycolate <=> NADH + Glyoxalate + H+  (cytosol)
   Genes: (491076_._4_._peg_._1332 and 491076_._4_._peg_._1332) or 491076_._4_._peg_._1332

5. 2-Phosphoglycolate phosphohydrolase, EC 3.1.3.18
   H2O + 2-Phosphoglycolate => Phosphate + Glycolate  (cytosol)
   Genes: 491076_._4_._peg_._1497

6. hydroxypyruvate carboxy-lyase (glycolaldehyde-forming), EC 4.1.1.40
   H+ + Hydroxypyruvate <=> CO2 + Glycolaldehyde  (cytosol)
   Genes: 491076_._4_._peg_._1847 or 491076_._4_._peg_._1848

Genes: 491076_._4_._peg_._1082, 491076_._4_._peg_._1332, 491076_._4_._peg_._128, 491076_._4_._peg_._1497, 491076_._4_._peg_._1847, 491076_._4_._peg_._1848

Subsystem: Glyoxylate and dicarboxylate metabolism